Pathway: Nicotinate and nicotinamide metabolism - Shewanella sp. MR-7
KEGG pathway shm00760
Organism: Shewanella sp. MR-7 (Prokaryotes > Bacteria > other Gammaproteobacteria > Shewanella)
Projected from a reference pathway through KEGG orthologs, so not all of it need apply to this organism.
Only part of this genome's gene assignments is listed here.
Class: Metabolism > Metabolism of cofactors and vitamins

NAD biosynthesis, aspartate => quinolinate => NAD (module M00115, complete in this genome)
Step 1: L-Aspartate => Iminoaspartate. L-Aspartate + Oxygen <=> Iminoaspartate + Hydrogen peroxide (R00481, EC 1.4.3.16). Catalysed by L-aspartate oxidase: Shewmr7_2937.
Step 2: Iminoaspartate => Quinolinate. Quinolinate + 2 H2O + Orthophosphate <=> Iminoaspartate + Glycerone phosphate (R04292, EC 2.5.1.72). Catalysed by quinolinate synthase: Shewmr7_1950.
Step 3: Quinolinate => Nicotinate D-ribonucleotide. Nicotinate D-ribonucleotide + Diphosphate + CO2 <=> Quinolinate + 5-Phospho-alpha-D-ribose 1-diphosphate (R03348, EC 2.4.2.19). Catalysed by nicotinate-nucleotide pyrophosphorylase (carboxylating): Shewmr7_3603.
Step 4: Nicotinate D-ribonucleotide <=> Deamino-NAD+. ATP + Nicotinate D-ribonucleotide <=> Diphosphate + Deamino-NAD+ (R03005, EC 2.7.7.18). Catalysed by nicotinate-nucleotide adenylyltransferase: Shewmr7_1059.
Step 5: Deamino-NAD+ => NAD+. ATP + Deamino-NAD+ + Ammonia <=> AMP + Diphosphate + NAD+ (R00189, EC 6.3.1.5). Catalysed by NAD+ synthase: Shewmr7_2318.

Further reactions
  Succinate semialdehyde => Succinate. Succinate semialdehyde + NAD+ + H2O <=> Succinate + NADH + H+ (R00713, EC 1.2.1.16). Catalysed by succinate-semialdehyde dehydrogenase / glutarate-semialdehyde dehydrogenase: Shewmr7_2995.
  Succinate semialdehyde => Succinate. Succinate semialdehyde + NADP+ + H2O <=> Succinate + NADPH + H+ (R00714, EC 1.2.1.16, 1.2.1.79). Catalysed by succinate-semialdehyde dehydrogenase / glutarate-semialdehyde dehydrogenase: Shewmr7_2995.
  Nicotinate D-ribonucleotide => Nicotinate D-ribonucleoside. Nicotinate D-ribonucleotide + H2O <=> Nicotinate D-ribonucleoside + Orthophosphate (R03346, EC 3.1.3.5). Catalysed by 5'-nucleotidase: Shewmr7_1294; 5'-nucleotidase: Shewmr7_2454; 5'/3'-nucleotidase: Shewmr7_1191; 5'-nucleotidase / UDP-sugar diphosphatase: Shewmr7_2336.
  Nicotinate D-ribonucleoside <=> Nicotinate. Nicotinate D-ribonucleoside + Orthophosphate <=> Nicotinate + alpha-D-Ribose 1-phosphate + H+ (R02295, EC 2.4.2.1). Catalysed by purine-nucleoside phosphorylase: Shewmr7_1105.
  Deamino-NAD+ => Nicotinate D-ribonucleotide. Deamino-NAD+ + H2O <=> AMP + Nicotinate D-ribonucleotide (R03004, EC 3.6.1.9). Catalysed by nucleoside triphosphate diphosphatase: Shewmr7_1184.
  NAD+ => Nicotinamide D-ribonucleotide. NAD+ + H2O <=> AMP + Nicotinamide D-ribonucleotide (R00103, EC 3.6.1.9). Catalysed by nucleoside triphosphate diphosphatase: Shewmr7_1184.
  Nicotinamide D-ribonucleotide <=> NAD+. ATP + Nicotinamide D-ribonucleotide <=> Diphosphate + NAD+ (R00137, EC 2.7.7.18). Catalysed by nicotinate-nucleotide adenylyltransferase: Shewmr7_1059.
  NAD+ => NADP+. ATP + NAD+ <=> ADP + NADP+ (R00104, EC 2.7.1.23). Catalysed by NAD+ kinase: Shewmr7_2806.
  NAD+ => Nicotinamide. NAD+ + Histone N6-acetyl-L-lysine + H2O <=> Nicotinamide + Histone-L-lysine + O-Acetyl-ADP-ribose + H+ (R10633, EC 2.3.1.286). Catalysed by NAD-dependent protein deacetylase/lipoamidase: Shewmr7_1717.
  NAD+ => Nicotinamide. NAD+ + Protein N6-acetyl-L-lysine + H2O <=> Nicotinamide + Protein lysine + O-Acetyl-ADP-ribose + H+ (R10634, EC 2.3.1.286). Catalysed by NAD-dependent protein deacetylase/lipoamidase: Shewmr7_1717.
  NAD+ <=> NADP+. NADPH + NAD+ + H+ <=> NADP+ + NADH + H+ (R13176, EC 7.1.1.1). Catalysed by proton-translocating NAD(P)+ transhydrogenase subunit alpha: Shewmr7_0891; proton-translocating NAD(P)+ transhydrogenase subunit beta: Shewmr7_0890.
  Nicotinamide D-ribonucleotide => Nicotinate D-ribonucleotide. Nicotinamide D-ribonucleotide + H2O <=> Nicotinate D-ribonucleotide + Ammonia (R02322, EC 3.5.1.42). Catalysed by nicotinamide-nucleotide amidase: Shewmr7_0233.
  Nicotinamide D-ribonucleotide => Nicotinamide-beta-riboside. Nicotinamide D-ribonucleotide + H2O <=> Nicotinamide-beta-riboside + Orthophosphate (R02323, EC 3.1.3.5). Catalysed by 5'-nucleotidase: Shewmr7_1294; 5'-nucleotidase: Shewmr7_2454; 5'/3'-nucleotidase: Shewmr7_1191; 5'-nucleotidase / UDP-sugar diphosphatase: Shewmr7_2336.
  Nicotinamide-beta-riboside <=> Nicotinamide. Nicotinamide-beta-riboside + Orthophosphate <=> Nicotinamide + alpha-D-Ribose 1-phosphate (R02294, EC 2.4.2.1). Catalysed by purine-nucleoside phosphorylase: Shewmr7_1105.

Modules complete in this genome
  NAD biosynthesis, aspartate => quinolinate => NAD (M00115)
